A KEGG organism pathway
Organism: Chromohalobacter canadensis (Prokaryotes > Bacteria > other Gammaproteobacteria > Chromohalobacter)
Projected from a reference pathway through KEGG orthologs, so not all of it need apply to this organism.
Only part of this genome's gene assignments is listed here. (part 3 of 8)

Reaction sequence 21
(6) Succinate <=> Fumarate. Reaction R02164 (sdhA, SR908_13745, sdhC, sdhD), as in step 8 of reaction sequence 5.
(7) Fumarate <=> (S)-Malate. Reaction R01082 (SR908_00055, SR908_01445), as in step 9 of reaction sequence 5.
(8) (S)-Malate <=> Oxaloacetate. Reaction R00361 (mqo), as in step 10 of reaction sequence 5.

Reaction sequence 22
(1) Chorismate <=> Anthranilate. Chorismate + Ammonia <=> Anthranilate + Pyruvate + H2O (R00985, EC 4.1.3.27). Catalysed by anthranilate synthase component I: trpE (SR908_02385); anthranilate synthase component II: SR908_02370, SR908_04145. Alternatively: Chorismate + L-Glutamine <=> Anthranilate + Pyruvate + L-Glutamate (R00986, EC 4.1.3.27). Catalysed by anthranilate synthase component I: trpE; anthranilate synthase component II: SR908_02370, SR908_04145.
(2) Anthranilate <=> N-(5-Phospho-D-ribosyl)anthranilate. N-(5-Phospho-D-ribosyl)anthranilate + Diphosphate <=> Anthranilate + 5-Phospho-alpha-D-ribose 1-diphosphate (R01073, EC 2.4.2.18). Catalysed by anthranilate phosphoribosyltransferase: trpD (SR908_02365).
(3) N-(5-Phospho-D-ribosyl)anthranilate <=> 1-(2-Carboxyphenylamino)-1-deoxy-D-ribulose 5-phosphate (R03509, EC 5.3.1.24). Catalysed by phosphoribosylanthranilate isomerase: SR908_13990.
(4) 1-(2-Carboxyphenylamino)-1-deoxy-D-ribulose 5-phosphate <=> Indoleglycerol phosphate. 1-(2-Carboxyphenylamino)-1-deoxy-D-ribulose 5-phosphate <=> Indoleglycerol phosphate + CO2 + H2O (R03508, EC 4.1.1.48). Catalysed by indole-3-glycerol phosphate synthase: trpC (SR908_02360).
(5) Indoleglycerol phosphate <=> L-Tryptophan. L-Serine + Indoleglycerol phosphate <=> L-Tryptophan + D-Glyceraldehyde 3-phosphate + H2O (R02722, EC 4.2.1.20). Catalysed by tryptophan synthase alpha chain: trpA (SR908_14000); tryptophan synthase beta chain: trpB (SR908_13995).

Reaction sequence 23
(1) L-Glutamate <=> N-Acetyl-L-glutamate. Acetyl-CoA + L-Glutamate <=> CoA + N-Acetyl-L-glutamate (R00259, EC 2.3.1.1). Catalysed by glutamate N-acetyltransferase / amino-acid N-acetyltransferase: argJ (SR908_01805); amino-acid N-acetyltransferase: argA (SR908_10995).
(2) N-Acetyl-L-glutamate <=> N-Acetyl-L-glutamate 5-phosphate. ATP + N-Acetyl-L-glutamate <=> ADP + N-Acetyl-L-glutamate 5-phosphate (R02649, EC 2.7.2.8). Catalysed by acetylglutamate kinase: argB (SR908_05885).
(3) N-Acetyl-L-glutamate 5-phosphate <=> N-Acetyl-L-glutamate 5-semialdehyde. N-Acetyl-L-glutamate 5-semialdehyde + Orthophosphate + NADP+ <=> N-Acetyl-L-glutamate 5-phosphate + NADPH + H+ (R03443, EC 1.2.1.38). Catalysed by N-acetyl-gamma-glutamyl-phosphate reductase: argC (SR908_04325).
(4) N-Acetyl-L-glutamate 5-semialdehyde <=> N-Acetylornithine. N-Acetylornithine + 2-Oxoglutarate <=> N-Acetyl-L-glutamate 5-semialdehyde + L-Glutamate (R02283, EC 2.6.1.11). Catalysed by acetylornithine/N-succinyldiaminopimelate aminotransferase: SR908_04985.
(5) N-Acetylornithine <=> L-Ornithine. N-Acetylornithine + H2O <=> Acetate + L-Ornithine (R00669, EC 3.5.1.16). Catalysed by acetylornithine deacetylase: argE (SR908_13335). Alternatively: N-Acetylornithine + L-Glutamate <=> L-Ornithine + N-Acetyl-L-glutamate (R02282, EC 2.3.1.35). Catalysed by glutamate N-acetyltransferase / amino-acid N-acetyltransferase: argJ.

Reaction sequence 24
(1) Uracil <=> 5,6-Dihydrouracil. 5,6-Dihydrouracil + NAD+ <=> Uracil + NADH + H+ (R00977, EC 1.3.1.1). Catalysed by dihydropyrimidine dehydrogenase (NAD+) subunit PreT: SR908_13235; dihydropyrimidine dehydrogenase (NAD+) subunit PreA: preA (SR908_13230).
(2) 5,6-Dihydrouracil <=> 3-Ureidopropionate. 5,6-Dihydrouracil + H2O <=> 3-Ureidopropionate (R02269, EC 3.5.2.2). Catalysed by dihydropyrimidinase: hydA (SR908_13240).
(3) 3-Ureidopropionate <=> beta-Alanine. 3-Ureidopropionate + H2O <=> beta-Alanine + CO2 + Ammonia (R00905, EC 3.5.1.6). Catalysed by beta-ureidopropionase: SR908_13245; beta-ureidopropionase / N-carbamoyl-L-amino-acid hydrolase: SR908_13545.
(4) New starting compound: Thymine <=> (R)-5,6-Dihydrothymine. (R)-5,6-Dihydrothymine + NAD+ <=> Thymine + NADH + H+ (R11026, EC 1.3.1.1). Catalysed by dihydropyrimidine dehydrogenase (NAD+) subunit PreT: SR908_13235; dihydropyrimidine dehydrogenase (NAD+) subunit PreA: preA.
(5) (R)-5,6-Dihydrothymine <=> (R)-3-Ureidoisobutyrate. (R)-5,6-Dihydrothymine + H2O <=> (R)-3-Ureidoisobutyrate (R03055, EC 3.5.2.2). Catalysed by dihydropyrimidinase: hydA.
(6) (R)-3-Ureidoisobutyrate <=> (R)-3-Amino-2-methylpropanoate. (R)-3-Ureidoisobutyrate + H2O <=> (R)-3-Amino-2-methylpropanoate + CO2 + Ammonia (R04666, EC 3.5.1.6). Catalysed by beta-ureidopropionase: SR908_13245; beta-ureidopropionase / N-carbamoyl-L-amino-acid hydrolase: SR908_13545.

Reaction sequence 25
(1) L-Aspartate <=> 4-Phospho-L-aspartate. Reaction R00480 (SR908_10650), as in step 1 of reaction sequence 10.
(2) 4-Phospho-L-aspartate <=> L-Aspartate 4-semialdehyde. Reaction R02291 (asd), as in step 2 of reaction sequence 10.
(3) L-Aspartate 4-semialdehyde <=> L-Homoserine. L-Homoserine + NAD+ <=> L-Aspartate 4-semialdehyde + NADH + H+ (R01773, EC 1.1.1.3). Catalysed by homoserine dehydrogenase: SR908_06015. Alternatively: L-Homoserine + NADP+ <=> L-Aspartate 4-semialdehyde + NADPH + H+ (R01775, EC 1.1.1.3). Catalysed by homoserine dehydrogenase: SR908_06015.
(4) L-Homoserine <=> O-Phospho-L-homoserine. ATP + L-Homoserine <=> ADP + O-Phospho-L-homoserine (R01771, EC 2.7.1.39). Catalysed by homoserine kinase type II: SR908_10270.
(5) O-Phospho-L-homoserine <=> L-Threonine. O-Phospho-L-homoserine + H2O <=> L-Threonine + Orthophosphate (R01466, EC 4.2.3.1). Catalysed by threonine synthase: thrC (SR908_06010).

Reaction sequence 26
(1) UDP <=> dUDP. Reaction R02018 (nrdE, SR908_10820, nrdF, SR908_10815), as in step 7 of reaction sequence 14.
(2) dUDP <=> dUTP. Reaction R02331 (ndk), as in step 8 of reaction sequence 14.
(3) dUTP <=> dUMP. dUTP + H2O <=> dUMP + Diphosphate (R02100, EC 3.6.1.23). Catalysed by dUTP diphosphatase: dut (SR908_05875).
(4) dUMP <=> dTMP. dUMP + 5,10-Methylenetetrahydrofolate <=> Dihydrofolate + dTMP (R02101, EC 2.1.1.45). Catalysed by thymidylate synthase: SR908_03515.
(5) dTMP <=> dTDP. ATP + dTMP <=> ADP + dTDP (R02094, EC 2.7.4.9). Catalysed by dTMP kinase: tmk (SR908_15400).
(6) dTDP <=> dTTP. ATP + dTDP <=> ADP + dTTP (R02093, EC 2.7.4.6). Catalysed by nucleoside-diphosphate kinase: ndk.

Reaction sequence 27 (genes listed for only part of it)
(1) AMP <=> IMP. Reaction R00181.
(2) IMP <=> Inosine. IMP + H2O <=> Inosine + Orthophosphate (R01126, EC 3.1.3.5, 3.1.3.-). Catalysed by 5'-nucleotidase: SR908_11350; 5'/3'-nucleotidase: surE (SR908_03795); GMP/IMP 5'-nucleotidase: yrfG (SR908_03930).
(3) From the substrate of step 1: AMP <=> Adenosine. AMP + H2O <=> Adenosine + Orthophosphate (R00183, EC 3.1.3.5). Catalysed by 5'-nucleotidase: SR908_11350; 5'/3'-nucleotidase: surE.
(4) Adenosine <=> Inosine. Adenosine + H2O <=> Inosine + Ammonia (R01560, EC 3.5.4.4). Catalysed by purine-nucleoside/S-methyl-5'-thioadenosine phosphorylase / adenosine deaminase: pgeF (SR908_09955).
(5) Inosine <=> Hypoxanthine. Inosine + Orthophosphate <=> Hypoxanthine + alpha-D-Ribose 1-phosphate (R01863, EC 2.4.2.1). Catalysed by purine-nucleoside phosphorylase: deoD (SR908_11520); purine-nucleoside/S-methyl-5'-thioadenosine phosphorylase / adenosine deaminase: pgeF.
(6) Hypoxanthine <=> Xanthine. Hypoxanthine + NAD+ + H2O <=> Xanthine + NADH + H+ (R01768, EC 1.17.1.4). Catalysed by xanthine dehydrogenase YagR molybdenum-binding subunit: SR908_10155; xanthine dehydrogenase YagS FAD-binding subunit: SR908_10150; xanthine dehydrogenase small subunit: xdhA (SR908_16525); xanthine dehydrogenase large subunit: xdhB (SR908_16520).
(7) Xanthine <=> Urate. Xanthine + NAD+ + H2O <=> Urate + NADH + H+ (R02103, EC 1.17.1.4). Catalysed by xanthine dehydrogenase YagR molybdenum-binding subunit: SR908_10155; xanthine dehydrogenase YagS FAD-binding subunit: SR908_10150; xanthine dehydrogenase small subunit: xdhA; xanthine dehydrogenase large subunit: xdhB.

Reaction sequence 28
(1) IMP <=> Xanthosine 5'-phosphate. IMP + NAD+ + H2O <=> Xanthosine 5'-phosphate + NADH + H+ (R01130, EC 1.1.1.205). Catalysed by IMP dehydrogenase: guaB (SR908_11055).
(2) Xanthosine 5'-phosphate <=> GMP. ATP + Xanthosine 5'-phosphate + Ammonia <=> AMP + Diphosphate + GMP (R01230, EC 6.3.5.2). Catalysed by GMP synthase (glutamine-hydrolysing): guaA (SR908_11060), SR908_11655. Alternatively: ATP + Xanthosine 5'-phosphate + L-Glutamine + H2O <=> AMP + Diphosphate + GMP + L-Glutamate (R01231, EC 6.3.5.2). Catalysed by GMP synthase (glutamine-hydrolysing): guaA, SR908_11655.
(3) GMP <=> GDP. ATP + GMP <=> ADP + GDP (R00332, EC 2.7.4.8). Catalysed by guanylate kinase: gmk (SR908_08115).
(4) GDP <=> GTP. ATP + GDP <=> ADP + GTP (R00330, EC 2.7.4.6). Catalysed by nucleoside-diphosphate kinase: ndk.

Reaction sequence 29
(1) UMP <=> UDP. ATP + UMP <=> ADP + UDP (R00158, EC 2.7.4.22). Catalysed by uridylate kinase: pyrH (SR908_10350).
(2) UDP <=> UTP. ATP + UDP <=> ADP + UTP (R00156, EC 2.7.4.6). Catalysed by nucleoside-diphosphate kinase: ndk.
(3) UTP <=> CTP. ATP + UTP + Ammonia <=> ADP + Orthophosphate + CTP (R00571, EC 6.3.4.2). Catalysed by CTP synthase: SR908_10605. Alternatively: ATP + UTP + L-Glutamine + H2O <=> ADP + Orthophosphate + CTP + L-Glutamate (R00573, EC 6.3.4.2). Catalysed by CTP synthase: SR908_10605.
(4) CTP <=> CDP. ATP + CDP <=> ADP + CTP (R00570, EC 2.7.4.6). Catalysed by nucleoside-diphosphate kinase: ndk.

Reaction sequence 30
(1) L-Aspartate <=> 4-Phospho-L-aspartate. Reaction R00480 (SR908_10650), as in step 1 of reaction sequence 10.
(2) 4-Phospho-L-aspartate <=> L-Aspartate 4-semialdehyde. Reaction R02291 (asd), as in step 2 of reaction sequence 10.
(3) L-Aspartate 4-semialdehyde <=> L-2,4-Diaminobutanoate. L-Glutamate + L-Aspartate 4-semialdehyde <=> 2-Oxoglutarate + L-2,4-Diaminobutanoate (R06977, EC 2.6.1.76). Catalysed by diaminobutyrate-2-oxoglutarate transaminase: ectB (SR908_00270); L-2,4-diaminobutyrate transaminase: SR908_04545.
(4) L-2,4-Diaminobutanoate <=> N(gamma)-Acetyldiaminobutyrate. L-2,4-Diaminobutanoate + Acetyl-CoA <=> N(gamma)-Acetyldiaminobutyrate + CoA (R06978, EC 2.3.1.178). Catalysed by L-2,4-diaminobutyric acid acetyltransferase: ectA (SR908_00265).
(5) N(gamma)-Acetyldiaminobutyrate <=> Ectoine. N(gamma)-Acetyldiaminobutyrate <=> H2O + Ectoine (R06979, EC 4.2.1.108). Catalysed by L-ectoine synthase: SR908_00275.

Reaction sequence 31
(1) Sedoheptulose 7-phosphate <=> D-glycero-beta-D-manno-Heptose 7-phosphate (R05645, EC 5.3.1.28). Catalysed by D-sedoheptulose 7-phosphate isomerase: SR908_01920.
(2) D-glycero-beta-D-manno-Heptose 7-phosphate <=> D-glycero-beta-D-manno-Heptose 1,7-bisphosphate. ATP + D-glycero-beta-D-manno-Heptose 7-phosphate <=> ADP + D-glycero-beta-D-manno-Heptose 1,7-bisphosphate (R05646, EC 2.7.1.167). Catalysed by D-beta-D-heptose 7-phosphate kinase / D-beta-D-heptose 1-phosphate adenosyltransferase: hldE (SR908_08585).
(3) D-glycero-beta-D-manno-Heptose 1,7-bisphosphate <=> D-glycero-beta-D-manno-Heptose 1-phosphate. D-glycero-beta-D-manno-Heptose 1,7-bisphosphate + H2O <=> D-glycero-beta-D-manno-Heptose 1-phosphate + Orthophosphate (R05647, EC 3.1.3.82). Catalysed by D-glycero-D-manno-heptose 1,7-bisphosphate phosphatase: gmhB (SR908_08525).
(4) D-glycero-beta-D-manno-Heptose 1-phosphate <=> ADP-D-glycero-beta-D-manno-heptose. ATP + D-glycero-beta-D-manno-Heptose 1-phosphate <=> Diphosphate + ADP-D-glycero-beta-D-manno-heptose (R05644, EC 2.7.7.70). Catalysed by D-beta-D-heptose 7-phosphate kinase / D-beta-D-heptose 1-phosphate adenosyltransferase: hldE.
(5) ADP-D-glycero-beta-D-manno-heptose <=> ADP-L-glycero-beta-D-manno-heptose (R05176, EC 5.1.3.20). Catalysed by ADP-L-glycero-D-manno-heptose 6-epimerase: rfaD (SR908_08545).

Reaction sequence 32
(1) Pantothenate <=> D-4'-Phosphopantothenate. ATP + Pantothenate <=> ADP + D-4'-Phosphopantothenate (R03018, EC 2.7.1.33). Catalysed by type III pantothenate kinase: SR908_09230.
(2) D-4'-Phosphopantothenate <=> (R)-4'-Phosphopantothenoyl-L-cysteine. CTP + D-4'-Phosphopantothenate + L-Cysteine <=> CMP + Diphosphate + (R)-4'-Phosphopantothenoyl-L-cysteine (R04231, EC 6.3.2.5). Catalysed by phosphopantothenoylcysteine decarboxylase / phosphopantothenate---cysteine ligase: coaBC (SR908_05870).
(3) (R)-4'-Phosphopantothenoyl-L-cysteine <=> Pantetheine 4'-phosphate. (R)-4'-Phosphopantothenoyl-L-cysteine <=> Pantetheine 4'-phosphate + CO2 (R03269, EC 4.1.1.36). Catalysed by phosphopantothenoylcysteine decarboxylase / phosphopantothenate---cysteine ligase: coaBC.
(4) Pantetheine 4'-phosphate <=> Dephospho-CoA. ATP + Pantetheine 4'-phosphate <=> Diphosphate + Dephospho-CoA (R03035, EC 2.7.7.3). Catalysed by pantetheine-phosphate adenylyltransferase: coaD (SR908_05675).
(5) Dephospho-CoA <=> CoA. ATP + Dephospho-CoA <=> ADP + CoA (R00130, EC 2.7.1.24). Catalysed by dephospho-CoA kinase: coaE (SR908_01790).

Reaction sequence 33
(1) Pimeloyl-[acyl-carrier protein] <=> 8-Amino-7-oxononanoate. Pimeloyl-[acyl-carrier protein] + L-Alanine <=> 8-Amino-7-oxononanoate + Acyl-carrier protein + CO2 (R10124, EC 2.3.1.47). Catalysed by 8-amino-7-oxononanoate synthase: bioF (SR908_13445).
(2) New starting compound: Pimeloyl-CoA <=> 8-Amino-7-oxononanoate. Pimeloyl-CoA + L-Alanine <=> 8-Amino-7-oxononanoate + CoA + CO2 (R03210, EC 2.3.1.47). Catalysed by 8-amino-7-oxononanoate synthase: bioF.
(3) 8-Amino-7-oxononanoate <=> 7,8-Diaminononanoate. S-Adenosyl-L-methionine + 8-Amino-7-oxononanoate <=> S-Adenosyl-4-methylthio-2-oxobutanoate + 7,8-Diaminononanoate (R03231, EC 2.6.1.62). Catalysed by adenosylmethionine---8-amino-7-oxononanoate aminotransferase: bioA (SR908_13425).
(4) 7,8-Diaminononanoate <=> Dethiobiotin. ATP + 7,8-Diaminononanoate + CO2 <=> ADP + Orthophosphate + Dethiobiotin (R03182, EC 6.3.3.3). Catalysed by dethiobiotin synthetase: bioD (SR908_13430).
(5) Dethiobiotin <=> Biotin. Dethiobiotin + Sulfur donor + 2 S-Adenosyl-L-methionine + 2 e- + 2 H+ <=> Biotin + 2 L-Methionine + 2 5'-Deoxyadenosine (R01078, EC 2.8.1.6). Catalysed by biotin synthase: bioB (SR908_13450).

Reaction sequence 34
(1) D-Galactonate <=> 2-Dehydro-3-deoxy-D-galactonate. D-Galactonate <=> 2-Dehydro-3-deoxy-D-galactonate + H2O (R03033, EC 4.2.1.6). Catalysed by galactonate dehydratase: dgoD (SR908_03700).
(2) 2-Dehydro-3-deoxy-D-galactonate <=> 2-Dehydro-3-deoxy-6-phospho-D-galactonate. ATP + 2-Dehydro-3-deoxy-D-galactonate <=> ADP + 2-Dehydro-3-deoxy-6-phospho-D-galactonate (R03387, EC 2.7.1.58). Catalysed by 2-dehydro-3-deoxygalactonokinase: SR908_03690.
(3) 2-Dehydro-3-deoxy-6-phospho-D-galactonate <=> D-Glyceraldehyde 3-phosphate. 2-Dehydro-3-deoxy-6-phospho-D-galactonate <=> Pyruvate + D-Glyceraldehyde 3-phosphate (R01064, EC 4.1.2.21). Catalysed by 2-dehydro-3-deoxyphosphogalactonate aldolase: SR908_03695.
(4) D-Glyceraldehyde 3-phosphate <=> 3-Phospho-D-glyceroyl phosphate. Reaction R01061 (gap, SR908_15210), as in step 6 of reaction sequence 9.
(5) 3-Phospho-D-glyceroyl phosphate <=> 3-Phospho-D-glycerate. Reaction R01512 (SR908_06465), as in step 7 of reaction sequence 9.

Reaction sequence 35
(1) GTP <=> (8S)-3',8-Cyclo-7,8-dihydroguanosine 5'-triphosphate. GTP + S-Adenosyl-L-methionine + Reduced acceptor <=> (8S)-3',8-Cyclo-7,8-dihydroguanosine 5'-triphosphate + 5'-Deoxyadenosine + L-Methionine + Acceptor (R09394, EC 4.1.99.22). Catalysed by GTP 3',8-cyclase: moaA (SR908_01310).
(2) (8S)-3',8-Cyclo-7,8-dihydroguanosine 5'-triphosphate <=> Precursor Z. (8S)-3',8-Cyclo-7,8-dihydroguanosine 5'-triphosphate + H2O <=> Precursor Z + Diphosphate (R11372, EC 4.6.1.17). Catalysed by cyclic pyranopterin monophosphate synthase: moaC (SR908_01320).
(3) Precursor Z <=> Molybdopterin. Precursor Z + 2 Thiocarboxy-[sulfur-carrier protein] <=> Molybdopterin + 2 Sulfur-carrier protein (R09395, EC 2.8.1.12). Catalysed by molybdopterin synthase catalytic subunit: moaE (SR908_01315).
(4) Molybdopterin <=> Adenylated molybdopterin. ATP + Molybdopterin <=> Diphosphate + Adenylated molybdopterin (R09726, EC 2.7.7.75). Catalysed by molybdopterin adenylyltransferase: moaB (SR908_00475), moaB (SR908_04505).
(5) Adenylated molybdopterin <=> Molybdoenzyme molybdenum cofactor. Adenylated molybdopterin + Molybdate <=> Molybdoenzyme molybdenum cofactor + AMP + H2O (R09735, EC 2.10.1.1). Catalysed by molybdopterin molybdotransferase: SR908_00480, SR908_01325, SR908_04510.

Reaction sequence 36
(1) IMP <=> N6-(1,2-Dicarboxyethyl)-AMP. GTP + IMP + L-Aspartate <=> GDP + Orthophosphate + N6-(1,2-Dicarboxyethyl)-AMP (R01135, EC 6.3.4.4). Catalysed by adenylosuccinate synthase: SR908_14100.
(2) N6-(1,2-Dicarboxyethyl)-AMP <=> AMP. N6-(1,2-Dicarboxyethyl)-AMP <=> Fumarate + AMP (R01083, EC 4.3.2.2). Catalysed by adenylosuccinate lyase: purB.
(3) AMP <=> ADP. ATP + AMP <=> 2 ADP (R00127, EC 2.7.4.3). Catalysed by adenylate kinase: adk (SR908_11745).
(4) ADP <=> ATP. ATP + NDP <=> ADP + Nucleoside triphosphate (R00331, EC 2.7.4.6). Catalysed by nucleoside-diphosphate kinase: ndk.

Reaction sequence 37
(1) D-Ribulose 5-phosphate <=> D-Arabinose 5-phosphate. D-Arabinose 5-phosphate <=> D-Ribulose 5-phosphate (R01530, EC 5.3.1.13). Catalysed by arabinose-5-phosphate isomerase: SR908_02015.
(2) D-Arabinose 5-phosphate <=> 3-Deoxy-D-manno-octulosonate 8-phosphate. 3-Deoxy-D-manno-octulosonate 8-phosphate + Orthophosphate <=> Phosphoenolpyruvate + D-Arabinose 5-phosphate + H2O (R03254, EC 2.5.1.55). Catalysed by 2-dehydro-3-deoxyphosphooctonate aldolase (KDO 8-P synthase): kdsA (SR908_10610).
(3) 3-Deoxy-D-manno-octulosonate 8-phosphate <=> 3-Deoxy-D-manno-octulosonate. 3-Deoxy-D-manno-octulosonate 8-phosphate + H2O <=> 3-Deoxy-D-manno-octulosonate + Orthophosphate (R03350, EC 3.1.3.45). Catalysed by 3-deoxy-D-manno-octulosonate 8-phosphate phosphatase (KDO 8-P phosphatase): SR908_02020.
(4) 3-Deoxy-D-manno-octulosonate <=> CMP-3-deoxy-D-manno-octulosonate. CTP + 3-Deoxy-D-manno-octulosonate <=> Diphosphate + CMP-3-deoxy-D-manno-octulosonate (R03351, EC 2.7.7.38). Catalysed by 3-deoxy-manno-octulosonate cytidylyltransferase (CMP-KDO synthetase): kdsB (SR908_15315).

Reaction sequence 38 (genes listed for only part of it)
(1) L-Histidine <=> Urocanate. L-Histidine <=> Urocanate + Ammonia (R01168, EC 4.3.1.3). Catalysed by histidine ammonia-lyase: hutH (SR908_07535).
(2) Urocanate <=> 4-Imidazolone-5-propanoate. 4-Imidazolone-5-propanoate <=> Urocanate + H2O (R02914, EC 4.2.1.49). Catalysed by urocanate hydratase: hutU (SR908_07530).
(3) 4-Imidazolone-5-propanoate <=> N-Formimino-L-glutamate. 4-Imidazolone-5-propanoate + H2O <=> N-Formimino-L-glutamate (R02288, EC 3.5.2.7). Catalysed by imidazolonepropionase: hutI (SR908_07520).
(4) N-Formimino-L-glutamate <=> N-Formyl-L-glutamate. Reaction R02286.
(5) N-Formyl-L-glutamate <=> L-Glutamate. Reaction R00525.
* Alternative to steps 4-5: N-Formimino-L-glutamate <=> L-Glutamate. N-Formimino-L-glutamate + H2O <=> L-Glutamate + Formamide (R02285, EC 3.5.3.8). Catalysed by formiminoglutamase: hutG (SR908_07525).

Reaction sequence 39
(1) beta-D-Glucose 6-phosphate <=> D-Glucono-1,5-lactone 6-phosphate. Reaction R02736 (zwf), as in step 1 of reaction sequence 4.
(2) D-Glucono-1,5-lactone 6-phosphate <=> 6-Phospho-D-gluconate. Reaction R02035 (pgl), as in step 2 of reaction sequence 4.
(3) 6-Phospho-D-gluconate <=> 2-Dehydro-3-deoxy-6-phospho-D-gluconate. 6-Phospho-D-gluconate <=> 2-Dehydro-3-deoxy-6-phospho-D-gluconate + H2O (R02036, EC 4.2.1.12). Catalysed by phosphogluconate dehydratase: edd (SR908_12175).
(4) 2-Dehydro-3-deoxy-6-phospho-D-gluconate <=> D-Glyceraldehyde 3-phosphate + Pyruvate (R05605, EC 4.1.2.14). Catalysed by 2-dehydro-3-deoxyphosphogluconate aldolase / (4S)-4-hydroxy-2-oxoglutarate aldolase: SR908_04620.

Reaction sequence 40
(1) Sulfate <=> Adenylyl sulfate. ATP + Sulfate <=> Diphosphate + Adenylyl sulfate (R00529, EC 2.7.7.4). Catalysed by bifunctional enzyme CysN/CysC: cysN (SR908_15785); sulfate adenylyltransferase subunit 1: cysN (SR908_03430); sulfate adenylyltransferase subunit 2: cysD (SR908_03435), cysD (SR908_15775).
(2) Adenylyl sulfate <=> 3'-Phosphoadenylyl sulfate. ATP + Adenylyl sulfate <=> ADP + 3'-Phosphoadenylyl sulfate (R00509, EC 2.7.1.25). Catalysed by bifunctional enzyme CysN/CysC: cysN.
(3) 3'-Phosphoadenylyl sulfate <=> Sulfite. Thioredoxin + 3'-Phosphoadenylyl sulfate <=> Thioredoxin disulfide + Sulfite + Adenosine 3',5'-bisphosphate (R02021, EC 1.8.4.8). Catalysed by phosphoadenosine phosphosulfate reductase: SR908_02890.
(4) Sulfite <=> Hydrogen sulfide. Hydrogen sulfide + 3 NADP+ + 3 H2O <=> Sulfite + 3 NADPH + 3 H+ (R00858, EC 1.8.1.2). Catalysed by sulfite reductase (NADPH) flavoprotein alpha-component: SR908_04160; sulfite reductase (NADPH) hemoprotein beta-component: SR908_00335, SR908_04155.

Reaction sequence 41
(1) Glycine + Lipoylprotein <=> [Protein]-S8-aminomethyldihydrolipoyllysine + CO2 (R03425, EC 1.4.4.2). Catalysed by glycine cleavage system P protein (glycine dehydrogenase): gcvP (SR908_16645).
(2) [Protein]-S8-aminomethyldihydrolipoyllysine + Tetrahydrofolate <=> Dihydrolipoylprotein + 5,10-Methylenetetrahydrofolate + Ammonia (R04125, EC 2.1.2.10). Catalysed by glycine cleavage system T protein (aminomethyltransferase): gcvT (SR908_16660).
(3) Dihydrolipoylprotein <=> Lipoylprotein. Dihydrolipoylprotein + NAD+ <=> Lipoylprotein + NADH + H+ (R03815, EC 1.8.1.4). Catalysed by dihydrolipoyl dehydrogenase: lpdA.
(4) From the substrate of step 2: Glycine + Tetrahydrofolate <=> Ammonia + 5,10-Methylenetetrahydrofolate. Glycine + Tetrahydrofolate + NAD+ <=> 5,10-Methylenetetrahydrofolate + Ammonia + CO2 + NADH + H+ (R01221, EC 1.4.1.27). Catalysed by glycine cleavage system P protein (glycine dehydrogenase): gcvP; dihydrolipoyl dehydrogenase: lpdA; glycine cleavage system T protein (aminomethyltransferase): gcvT; glycine cleavage system H protein: gcvH (SR908_16650).

Reaction sequence 42
(1) Catechol <=> cis,cis-Muconate. Catechol + Oxygen <=> cis,cis-Muconate (R00817, EC 1.13.11.1). Catalysed by catechol 1,2-dioxygenase: catA (SR908_06655).
(2) cis,cis-Muconate <=> (S)-5-Oxo-2,5-dihydrofuran-2-acetate (R06989, EC 5.5.1.1). Catalysed by muconate cycloisomerase: SR908_06665.
(3) (S)-5-Oxo-2,5-dihydrofuran-2-acetate <=> 2-Oxo-2,3-dihydrofuran-5-acetate (R06990, EC 5.3.3.4). Catalysed by muconolactone D-isomerase: catC (SR908_06660).
(4) 2-Oxo-2,3-dihydrofuran-5-acetate <=> 3-Oxoadipate. 2-Oxo-2,3-dihydrofuran-5-acetate + H2O <=> 3-Oxoadipate (R02991, EC 3.1.1.24). Catalysed by 3-oxoadipate enol-lactonase / 4-carboxymuconolactone decarboxylase: SR908_06735.

Reaction sequence 43
(1) 3-Methyl-2-oxobutanoic acid + Acetyl-CoA <=> alpha-Isopropylmalate. alpha-Isopropylmalate + CoA <=> Acetyl-CoA + 3-Methyl-2-oxobutanoic acid + H2O (R01213, EC 2.3.3.13). Catalysed by 2-isopropylmalate synthase: SR908_03260, leuA (SR908_03360).
(2) alpha-Isopropylmalate => (2R,3S)-3-Isopropylmalate. alpha-Isopropylmalate <=> 2-Isopropylmaleate + H2O (R03968, EC 4.2.1.33). Catalysed by 3-isopropylmalate/(R)-2-methylmalate dehydratase large subunit: leuC (SR908_03020); 3-isopropylmalate/(R)-2-methylmalate dehydratase small subunit: leuD (SR908_03015). Then: (2R,3S)-3-Isopropylmalate <=> 2-Isopropylmaleate + H2O (R04001, EC 4.2.1.33). Catalysed by 3-isopropylmalate/(R)-2-methylmalate dehydratase large subunit: leuC; 3-isopropylmalate/(R)-2-methylmalate dehydratase small subunit: leuD.
(3) (2R,3S)-3-Isopropylmalate <=> 4-Methyl-2-oxopentanoate. (2R,3S)-3-Isopropylmalate + NAD+ <=> (2S)-2-Isopropyl-3-oxosuccinate + NADH + H+ (R04426, EC 1.1.1.85). Catalysed by 3-isopropylmalate dehydrogenase: leuB (SR908_03010). Then: 4-Methyl-2-oxopentanoate + CO2 <=> (2S)-2-Isopropyl-3-oxosuccinate (R01652). Non-enzymatic.

Reaction sequence 44 (genes listed for only part of it)
(1) Acetyl-CoA <=> Malonyl-CoA. ATP + Acetyl-CoA + HCO3- <=> ADP + Orthophosphate + Malonyl-CoA (R00742, EC 6.4.1.2). Catalysed by acetyl-CoA carboxylase, biotin carboxylase subunit: accC (SR908_02155); acetyl-CoA carboxylase carboxyl transferase subunit alpha: accA (SR908_10420); acetyl-CoA carboxylase carboxyl transferase subunit beta: accD (SR908_14005); acetyl-CoA carboxylase biotin carboxyl carrier protein: accB (SR908_02150).
(2) Malonyl-CoA <=> Malonyl-[acyl-carrier protein]. Malonyl-CoA + Acyl-carrier protein <=> CoA + Malonyl-[acyl-carrier protein] (R01626, EC 2.3.1.39). Catalysed by [acyl-carrier-protein] S-malonyltransferase: fabD (SR908_15370).
(3) From the substrate of step 1: Acetyl-CoA <=> Acetyl-[acyl-carrier protein]. Reaction R01624.
(4) Acetyl-[acyl-carrier protein] + Malonyl-[acyl-carrier protein] <=> Acetoacetyl-[acp]. Reaction R04355 (SR908_04715, fabB, fabF), as in step 1 of reaction sequence 1.
* Alternative to steps 3-4: Acetyl-CoA + Malonyl-[acyl-carrier protein] <=> Acetoacetyl-[acp]. Acetyl-CoA + Malonyl-[acyl-carrier protein] <=> Acetoacetyl-[acp] + CoA + CO2 (R10707, EC 2.3.1.180). Catalysed by acetoacetyl-[acyl-carrier protein] synthase: SR908_05670.

Reaction sequence 45
(1) D-Glucose 1-phosphate <=> dTDP-glucose. dTTP + D-Glucose 1-phosphate <=> Diphosphate + dTDP-glucose (R02328, EC 2.7.7.24). Catalysed by glucose-1-phosphate thymidylyltransferase: rfbA (SR908_15820).
(2) dTDP-glucose <=> dTDP-4-oxo-6-deoxy-D-glucose. dTDP-glucose <=> dTDP-4-oxo-6-deoxy-D-glucose + H2O (R06513, EC 4.2.1.46). Catalysed by dTDP-glucose 4,6-dehydratase: rfbB (SR908_15810).
(3) dTDP-4-oxo-6-deoxy-D-glucose <=> dTDP-4-dehydro-beta-L-rhamnose (R06514, EC 5.1.3.13). Catalysed by dTDP-4-dehydrorhamnose 3,5-epimerase: rfbC (SR908_15825).
(4) dTDP-4-dehydro-beta-L-rhamnose <=> dTDP-L-rhamnose. dTDP-L-rhamnose + NADP+ <=> dTDP-4-dehydro-beta-L-rhamnose + NADPH + H+ (R02777, EC 1.1.1.133). Catalysed by dTDP-4-dehydrorhamnose reductase: SR908_09490, rfbD (SR908_15815).

Reaction sequence 46
(1) Octanoyl-[acp] <=> [Lipoyl-carrier protein E2]-N6-octanoyl-L-lysine. Octanoyl-[acp] + Lipoyl-carrier protein E2 <=> [Lipoyl-carrier protein E2]-N6-octanoyl-L-lysine + Acyl-carrier protein (R12427, EC 2.3.1.181). Catalysed by lipoyl(octanoyl) transferase: lipB (SR908_15130).
(2) [Lipoyl-carrier protein E2]-N6-octanoyl-L-lysine <=> Enzyme N6-(dihydrolipoyl)lysine. [Lipoyl-carrier protein E2]-N6-octanoyl-L-lysine + [Fe-S] cluster scaffold protein carrying a [4Fe-4S]2+ cluster + 2 S-Adenosyl-L-methionine + 2 Reduced [2Fe-2S] ferredoxin + 8 H+ <=> Enzyme N6-(dihydrolipoyl)lysine + [Fe-S] cluster scaffold protein + 2 Hydrogen sulfide + 4 Fe2+ + 2 L-Methionine + 2 5'-Deoxyadenosine + 2 Oxidized [2Fe-2S] ferredoxin (R12423, EC 2.8.1.8). Catalysed by lipoyl synthase: lipA (SR908_15135).
(3) From the substrate of step 1: Octanoyl-[acp] <=> [Glycine cleavage system H]-N6-octanoyl-L-lysine. Octanoyl-[acp] + Glycine cleavage system H <=> [Glycine cleavage system H]-N6-octanoyl-L-lysine + Acyl-carrier protein (R12428, EC 2.3.1.181). Catalysed by lipoyl(octanoyl) transferase: lipB.
(4) [Glycine cleavage system H]-N6-octanoyl-L-lysine <=> Dihydrolipoylprotein. [Glycine cleavage system H]-N6-octanoyl-L-lysine + [Fe-S] cluster scaffold protein carrying a [4Fe-4S]2+ cluster + 2 S-Adenosyl-L-methionine + 2 Reduced [2Fe-2S] ferredoxin + 8 H+ <=> Dihydrolipoylprotein + [Fe-S] cluster scaffold protein + 2 Hydrogen sulfide + 4 Fe2+ + 2 L-Methionine + 2 5'-Deoxyadenosine + 2 Oxidized [2Fe-2S] ferredoxin (R12424, EC 2.8.1.8). Catalysed by lipoyl synthase: lipA.

Reaction sequence 47
(1) Hydroxyproline <=> cis-4-Hydroxy-D-proline (R03296, EC 5.1.1.8). Catalysed by 4-hydroxyproline epimerase: SR908_04205.
(2) cis-4-Hydroxy-D-proline <=> 1-Pyrroline-4-hydroxy-2-carboxylate. cis-4-Hydroxy-D-proline + Acceptor <=> 1-Pyrroline-4-hydroxy-2-carboxylate + Reduced acceptor (R11428, EC 1.5.99.-). Catalysed by D-hydroxyproline dehydrogenase: SR908_04220.
(3) 1-Pyrroline-4-hydroxy-2-carboxylate <=> 2,5-Dioxopentanoate. 1-Pyrroline-4-hydroxy-2-carboxylate + H2O <=> 2,5-Dioxopentanoate + Ammonia (R02280, EC 3.5.4.22). Catalysed by 1-pyrroline-4-hydroxy-2-carboxylate deaminase: SR908_04210.
(4) 2,5-Dioxopentanoate <=> 2-Oxoglutarate. 2,5-Dioxopentanoate + NADP+ + H2O <=> 2-Oxoglutarate + NADPH + H+ (R00264, EC 1.2.1.26, 1.2.1.3). Catalysed by aldehyde dehydrogenase (NAD+): SR908_16015; 2,5-dioxopentanoate dehydrogenase: SR908_13300.

Reaction sequence 48
(1) GMP <=> Guanosine. GMP + H2O <=> Guanosine + Orthophosphate (R01227, EC 3.1.3.5, 3.1.3.-). Catalysed by 5'-nucleotidase: SR908_11350; 5'/3'-nucleotidase: surE; GMP/IMP 5'-nucleotidase: yrfG.
(2) Guanosine <=> Guanine. Guanosine + Orthophosphate <=> Guanine + alpha-D-Ribose 1-phosphate (R02147, EC 2.4.2.1). Catalysed by purine-nucleoside phosphorylase: deoD; purine-nucleoside/S-methyl-5'-thioadenosine phosphorylase / adenosine deaminase: pgeF.
(3) Guanine <=> Xanthine. Guanine + H2O <=> Xanthine + Ammonia (R01676, EC 3.5.4.3). Catalysed by guanine deaminase: guaD (SR908_16510).
(4) Xanthine <=> Urate. Reaction R02103 (SR908_10155, SR908_10150, xdhA, xdhB), as in step 7 of reaction sequence 27.

Reaction sequence 49
(1) Ectoine <=> N(alpha)-Acetyl-L-2,4-diaminobutyrate. Ectoine + H2O <=> N(alpha)-Acetyl-L-2,4-diaminobutyrate (R09800, EC 3.5.4.44). Catalysed by ectoine hydrolase: doeA (SR908_04585).
(2) N(alpha)-Acetyl-L-2,4-diaminobutyrate <=> L-2,4-Diaminobutanoate. N(alpha)-Acetyl-L-2,4-diaminobutyrate + H2O <=> L-2,4-Diaminobutanoate + Acetate (R09801, EC 3.5.1.125). Catalysed by N2-acetyl-L-2,4-diaminobutanoate deacetylase: doeB (SR908_04580).
(3) L-2,4-Diaminobutanoate <=> L-Aspartate 4-semialdehyde. Reaction R06977 (ectB, SR908_04545), as in step 3 of reaction sequence 30.
(4) L-Aspartate 4-semialdehyde <=> L-Aspartate. L-Aspartate 4-semialdehyde + NAD+ + H2O <=> L-Aspartate + NADH + H+ (R09805, EC 1.2.1.-). Catalysed by aspartate-semialdehyde dehydrogenase: SR908_04550.

Reaction sequence 50
(1) 1,6-Anhydro-N-acetyl-beta-muramate <=> N-Acetylmuramic acid 6-phosphate. ATP + 1,6-Anhydro-N-acetyl-beta-muramate + H2O <=> ADP + N-Acetylmuramic acid 6-phosphate (R12755, EC 2.7.1.170). Catalysed by anhydro-N-acetylmuramic acid kinase: SR908_09190.

This pathway is Metabolic pathways - Chromohalobacter canadensis.
KEGG pathway ccag01100
